Porphyrin and chlorophyll metabolism in Bacillus subtilis subsp. subtilis str. 168
Subsystem of KBase model GCF_000009045.1, a genome-scale metabolic model of Bacillus subtilis subsp. subtilis str. 168. It holds 23 reactions and 18 genes.
The model file names no subsystems; reactions are grouped by the subsystem or pathway that their identifiers have in BiGG, VMH, KEGG or MetaCyc, so a group may be only a fragment of its pathway.

- 4 H+ + UroporphyrinogenI ⇌ 4 CO2 + CoproporphyrinogenI in the cytosol. Uroporphyrinogen I carboxy-lyase (EC 4.1.1.37), encoded by hemE [BSU10120]. KEGG R04972.
- 2 5-Aminolevulinate → 2 H2O + H+ + Porphobilinogen in the cytosol. 5-aminolevulinate hydro-lyase (adding 5-aminolevulinate and cyclizing; porphobilinogen-forming) (EC 4.2.1.24), encoded by hemB [BSU28130]. KEGG R00036.
- H2O + 4 Porphobilinogen → 4 NH3 + Hydroxymethylbilane in the cytosol. porphobilinogen:(4-[2-carboxyethyl]-3-[carboxymethyl]pyrrol-2-yl)methyltransferase (hydrolysing) (EC 2.5.1.61, 4.3.1.8), encoded by hemC [BSU28150]. KEGG R00084.
- Hydroxymethylbilane ⇌ H2O + UroporphyrinogenIII in the cytosol. Hydroxymethylbilane hydro-lyase(cyclizing) (EC 4.2.1.75), encoded by hemD [BSU28140] and nasF [BSU03280]. KEGG R03165.
- 4 H+ + UroporphyrinogenIII ⇌ 4 CO2 + CoproporphyrinogenIII in the cytosol. Uroporphyrinogen-III carboxy-lyase (EC 4.1.1.37), encoded by hemE [BSU10120]. KEGG R03197.
- 2 S-Adenosyl-L-methionine + CoproporphyrinogenIII ⇌ 2 CO2 + 2 L-Methionine + ProtoporphyrinogenIX + 2 5'-Deoxyadenosine in the cytosol. coproporphyrinogen-III:S-adenosyl-L-methionine oxidoreductase(decarboxylating) (EC 1.3.98.3, 1.3.99.22), encoded by hemZ [BSU09840]. KEGG R06895.
- O2 + 2 H+ + CoproporphyrinogenIII ⇌ 2 H2O + 2 CO2 + ProtoporphyrinogenIX in the cytosol. Coproporphyrinogen:oxygen oxidoreductase(decarboxylating) (EC 1.3.3.3), encoded by hemN [BSU25500]. KEGG R03220.
- 3 O2 + 2 ProtoporphyrinogenIX ⇌ 6 H2O + 2 Protoporphyrin in the cytosol. Protoporphyrinogen-IX:oxygen oxidoreductase (EC 1.3.3.4), encoded by hemY [BSU10140]. KEGG R03222.
- Protoporphyrin + Fe2+ ⇌ Heme + 2 H+ in the cytosol. protoheme ferro-lyase (protoporphyrin-forming) (EC 4.99.1.1), encoded by hemH [BSU10130]. KEGG R00310.
- H2O + Heme + Farnesyldiphosphate ⇌ PPi + H+ + hemeO in the cytosol. protoheme IX farnesyltransferase (EC 2.5.1.-), encoded by ctaO [BSU12080] and ctaB [BSU14880]. KEGG R07411.
- 5-Aminolevulinate ⇌ L-Glutamate1-semialdehyde in the cytosol. (S)-4-Amino-5-oxopentanoate 4,5-aminomutase (EC 5.4.3.8), encoded by gsaB [BSU08710] and hemL [BSU28120]. KEGG R02272.
- NADPH + H+ + L-Glutamyl-tRNA-Glu ⇌ NADP + L-Glutamate1-semialdehyde + tRNA-Glu in the cytosol. L-glutamate-semialdehyde: NADP+ oxidoreductase(L-glutamyl-tRNA(Glu)-forming) (EC 1.2.1.70), encoded by hemA [BSU28170]. KEGG R04109.
- ATP + L-Glutamate + tRNA-Glu → PPi + AMP + H+ + L-Glutamyl-tRNA-Glu in the cytosol. L-Glutamate:tRNA(Glu) ligase (AMP-forming) (EC 6.1.1.17, 6.1.1.24), encoded by gltX [BSU00920]. KEGG R05578.
- 1-Aminopropan-2-ol + Adenosylcobyric acid ⇌ H2O + Adenosyl cobinamide in the cytosol. adenosylcobinamide amidohydrolase (EC 3.5.1.90), encoded by yvrA [BSU33160]. KEGG R05226.
- ATP + Adenosyl cobinamide → ADP + H+ + Adenosyl cobinamide phosphate in the cytosol. Adenosyl cobinamide kinase (EC 2.7.1.156), no gene assigned. KEGG R05221.
- GTP + Adenosyl cobinamide phosphate → PPi + H+ + Adenosylcobinamide-GDP in the cytosol. Adenosyl cobinamide phosphate guanyltransferase (EC 2.7.7.62), no gene assigned. KEGG R05222.
- alpha-Ribazole + Adenosylcobinamide-GDP → H+ + GMP + Calomide in the cytosol. Adenosylcobalamin 5'-phosphate synthase (EC 2.7.8.26), no gene assigned. KEGG R05223.
- O2 + 4 H+ + 4 Fe2+ ⇌ 2 H2O + 4 fe3 in the cytosol. Fe(II):oxygen oxidoreductase (EC 1.16.3.1), encoded by dps [BSU30650] and mrgA [BSU32990]. KEGG R00078.
- NAD + Precorrin 2 → NADH + 2 H+ + Sirohydrochlorin in the cytosol. S-Adenosyl-L-methionine:uroporphyrin-III C-methyltransferase (EC 1.3.1.76), no gene assigned. KEGG R03947.
- Sirohydrochlorin + Fe2+ → 2 H+ + Siroheme in the cytosol. S-Adenosyl-L-methionine:uroporphyrin-III C-methyltransferase (EC 4.99.1.4), no gene assigned. KEGG R02864.
- Nicotinate ribonucleotide + Dimethylbenzimidazole → H+ + Niacin + alpha-Ribazole 5'-phosphate in the cytosol. Nicotinate-nucleotide:dimethylbenzimidazole phospho-D-ribosyltransferase (EC 2.4.2.21), no gene assigned. KEGG R04148.
- H2O + alpha-Ribazole 5'-phosphate → Phosphate + alpha-Ribazole in the cytosol. alpha-ribazole 5-phosphate phosphatase (EC 3.1.3.73), no gene assigned. KEGG R04594.
- ATP + H+ + Cobinamide → Triphosphate + Adenosyl cobinamide in the cytosol. ATP:cobinamide Cobeta-adenosyltransferase (EC 2.5.1.17), no gene assigned. KEGG R07268.